712411.0 (lanl/friendlyNets): Arginine and proline metabolism
Organism: Olsenella sp. oral taxon 807
18 reactions and 15 genes.
The model file names no subsystems; reactions are grouped by the subsystem or pathway that their identifiers have in BiGG, VMH, KEGG or MetaCyc, so a group may be only a fragment of its pathway.

reaction | equation | compartment | EC | gene rule | PMID
L-Arginine iminohydrolase | H2O + L-Arginine => Citrulline + NH3 | cytosol | 3.5.3.6 | WP_050344237.1 | -
N-acetyl-L-citrulline amidohydrolase | N-Acetyl-L-citrulline + H2O <=> Acetate + Citrulline | cytosol | 3.5.1.16 | WP_050343114.1 or WP_050343143.1 | -
N2-Acetyl-L-ornithine amidohydrolase | H2O + N-Acetylornithine <=> Acetate + Ornithine | cytosol | 3.5.1.14, 3.5.1.16 | WP_050343114.1 or WP_050343143.1 | -
N2-Acetyl-L-ornithine:L-glutamate N-acetyltransferase | N-Acetylornithine + L-Glutamate <=> Ornithine + N-Acetyl-L-glutamate | cytosol | 2.3.1.35 | WP_083444084.1 | -
Carbamoyl-phosphate:L-ornithine carbamoyltransferase | Ornithine + Carbamoylphosphate => Phosphate + H+ + Citrulline | cytosol | 2.1.3.3 | WP_050344239.1 | -
ATP:N-acetyl-L-glutamate 5-phosphotransferase | ATP + N-Acetyl-L-glutamate <=> n-acetylglutamyl-phosphate + ADP | cytosol | 2.7.2.8 | WP_216597314.1 | -
N-acetyl-L-glutamate-5-semialdehyde:NADP+ 5-oxidoreductase (phosphrylating) | NADPH + H+ + n-acetylglutamyl-phosphate => NADP + Phosphate + 2-Acetamido-5-oxopentanoate | cytosol | 1.2.1.38 | WP_050340525.1 | -
N2-Acetyl-L-ornithine:2-oxoglutarate aminotransferase | 2-Oxoglutarate + N-Acetylornithine <=> 2-Acetamido-5-oxopentanoate + L-Glutamate | cytosol | 2.6.1.11 | WP_050343774.1 | -
ATP:L-glutamate 5-phosphotransferase | L-Glutamate + ATP => L-Glutamyl 5-phosphate + ADP | cytosol | 2.7.2.11 | WP_050344298.1 | -
L-glutamate-5-semialdehyde:NADP+ 5-oxidoreductase (phosphorylating) | NADPH + H+ + L-Glutamyl 5-phosphate => L-Glutamate5-semialdehyde + NADP + Phosphate | cytosol | 1.2.1.41 | WP_050343859.1 | -
L-glutamate 5-semialdehyde dehydratase (spontaneous) | L-Glutamate5-semialdehyde => H2O + H+ + 1-Pyrroline-5-carboxylate | cytosol | - | - | -
L-Proline:NADP+ 5-oxidoreductase | NADP + L-Proline <=> 1-Pyrroline-5-carboxylate + NADPH + 2 H+ | cytosol | 1.5.1.2 | WP_050343386.1 | -
L-Proline:NAD+ 5-oxidoreductase | NAD + L-Proline <=> NADH + 2 H+ + 1-Pyrroline-5-carboxylate | cytosol | 1.5.1.2 | WP_050343386.1 | -
Acetyl-CoA:L-glutamate N-acetyltransferase | Acetyl-CoA + L-Glutamate => N-Acetyl-L-glutamate + CoA + H+ | cytosol | 2.3.1.1 | WP_083444084.1 or WP_050340582.1 | -
L-Arginine amidinohydrolase | H2O + L-Arginine => Urea + Ornithine | cytosol | 3.5.3.1 | WP_172674462.1 | -
4-Aminobutyraldehyde:NAD+ oxidoreductase | 4-Aminobutanal + H2O + NADP => GABA + NADPH + 2 H+ | cytosol | 1.2.1.3 | WP_050340772.1 | -
4-aminobutanal:NAD+ 1-oxidoreductase | H2O + NAD + 4-Aminobutanal => NADH + 2 H+ + GABA | cytosol | 1.2.1.-, 1.2.1.19, 1.2.1.3 | WP_050340772.1 | -
Agmatine iminohydrolase | Agmatine + H2O => N-Carbamoylputrescine + NH3 | cytosol | 3.5.3.12 | WP_050342213.1 | -